Organism: Bos taurus
Category: Metabolite Pathway / Metabolic
Propagated by homology from SMP0017210

Description:
A triglyceride (TG, triacylglycerol, TAG, or triacylglyceride) is an ester derived from glycerol and three fatty acids. Triglycerides are the main constituents of body fat in humans and other animals, as well as vegetable fat. They are also present in the blood to enable the bidirectional transference of adipose fat and blood glucose from the liver, and are a major component of human skin oils (Wikipedia). De novo biosynthesis of triglycerides is also known as the phosphatidic acid pathway, and it is mainly associated with the liver and adipose tissue. All membrane-localized enzymes are coloured dark green in the image. First, dihydroxyacetone phosphate (or glycerone phosphate) from glycolysis is used by the cytosolic enzyme glycerol-3-phosphate dehydrogenase [NAD(+)] to synthesize sn-glycerol 3-phosphate. Second, the mitochondrial outer membrane enzyme glycerol-3-phosphate acyltransferase esterifies an acyl-group to the sn-1 position of sn-glycerol 3-phosphate to form 1-acyl-sn-glycerol 3-phosphate (lysophosphatidic acid or LPA). The next three steps are localized to the endoplasmic reticulum membrane. The enzyme 1-acyl-sn-glycerol-3-phosphate acyltransferase converts LPA into phosphatidic acid (1,2-diacyl-sn-glycerol 3-phosphate) by esterifying an acyl-group to the sn-2 position of the glycerol backbone. Next, magnesium-dependent phosphatidate phosphatase catalyzes the conversion of phosphatidic acid into diacylglycerol. Last, the enzyme diacylglycerol O-acyltransferase synthesizes triacylglycerol from diacylglycerol and a fatty acyl-CoA.

Reactions:
1. NADH + Dihydroxyacetone phosphate + Hydrogen Ion => NAD + Glycerol 3-phosphate; catalysed by Glycerol-3-phosphate dehydrogenase [NAD(+)], cytoplasmic (GPD1)
2. Pentadecanoyl-CoA + Glycerol 3-phosphate => Coenzyme A + LPA(15:0/0:0); catalysed by Dihydroxyacetone phosphate acyltransferase (GNPAT)
3. Transport: LPA(15:0/0:0) [Mitochondrial Outer Membrane] => LPA(15:0/0:0) [Endoplasmic Reticulum Membrane]
4. Gondoyl-CoA + LPA(15:0/0:0) => Coenzyme A + PA(15:0/20:1(11Z)); catalysed by 1-acyl-sn-glycerol-3-phosphate acyltransferase alpha (AGPAT1)
5. Water + PA(15:0/20:1(11Z)) => DG(15:0/20:1(11Z)/0:0) + Phosphate; catalysed by Lipin 1 (LPIN1)
6. DG(15:0/20:1(11Z)/0:0) + Gondoyl-CoA => Coenzyme A + TG(15:0/20:1(11Z)/20:1(11Z)); catalysed by Diacylglycerol O-acyltransferase 1 (DGAT1)

Linked pathways:
Glycolysis via Dihydroxyacetone phosphate

Proteins:
Glycerol-3-phosphate dehydrogenase [NAD(+)], cytoplasmic (GPD1, Q5EA88); Dihydroxyacetone phosphate acyltransferase (GNPAT, A4IF87); Lipin 1 (LPIN1, E1BPE8); Diacylglycerol O-acyltransferase 1 (DGAT1, Q8MK44); 1-acyl-sn-glycerol-3-phosphate acyltransferase alpha (AGPAT1, Q95JH2)

Metabolites:
Coenzyme A; DG(15:0/20:1(11Z)/0:0); Dihydroxyacetone phosphate; Glycerol 3-phosphate; Gondoyl-CoA; Hydrogen Ion; LPA(15:0/0:0); NAD; NADH; PA(15:0/20:1(11Z)); Pentadecanoyl-CoA; Phosphate; TG(15:0/20:1(11Z)/20:1(11Z)); Water

References:
PMID 8944226, PMID 16305752, PMID 11860120, PMID 19393038, PMID 11827942, PMID 12077321

Pathway: De Novo Triacylglycerol Biosynthesis TG(15:0/20:1(11Z)/20:1(11Z)) (SMP0073735, PW074751)